One subsystem of Path2Models BMID000000140395, a genome-scale metabolic model of Xylanimonas cellulosilytica (strain DSM 15894 / CECT 5975 / LMG 20990 / XIL07): 12 reactions and 16 genes.
The model assigns no subsystems; reactions are grouped by the KEGG pathway of their KEGG reaction, so a group may be only a fragment of its pathway. Arrows are two-way because the pipeline did not curate directions.

1. ATP:FMN adenylyltransferase, EC 2.7.7.2
   H(+) + ATP + flavin mononucleotide <-> diphosphate(3-) + FAD  (intracellular)
   Genes: Xcel_1215 or MetaCyc_GHA2_1241_MONOMER

2. GTP 7,8-8,9-dihydrolase (diphosphate-forming), EC 3.5.4.25
   3 H2O + GTP <-> 2 H(+) + diphosphate(3-) + formate + 2,5-diamino-4-hydroxy-6-(5-phosphonatoribosylamino)pyrimidine(3-)  (intracellular)
   Genes: Xcel_1728 or MetaCyc_GHA2_1759_MONOMER

3. 2,5-Diamino-6-hydroxy-4-(5-phosphoribosylamino)-pyrimidine 2-aminohydrolase, EC 3.5.4.26
   H(+) + H2O + 2,5-diamino-4-hydroxy-6-(5-phosphonatoribosylamino)pyrimidine(3-) <-> NH4(+) + 5-amino-6-(5-phospho-D-ribosylamino)uracil  (intracellular)
   Genes: Xcel_1726 or MetaCyc_GHA2_1757_MONOMER

4. 5-amino-6-(5-phosphoribitylamino)uracil:NADP+ 1'-oxidoreductase, EC 1.1.1.193
   H(+) + 5-amino-6-(5-phospho-D-ribosylamino)uracil + NADPH <-> 5-amino-6-(5-phospho-D-ribitylamino)uracil + NADP(+)  (intracellular)
   Genes: Xcel_1726 or MetaCyc_GHA2_1757_MONOMER

5. R07280, EC 3.1.3.-
   5-amino-6-(D-ribitylamino)uracil + phosphate <-> 5-amino-6-(5-phospho-D-ribitylamino)uracil + H2O  (intracellular)

6. FMNH2:NADP+ oxidoreductase, EC 1.5.1.-, 1.5.1.29, 1.5.1.38, 1.5.1.39
   2 H(+) + flavin mononucleotide + NADPH <-> FMNH2 + NADP(+)  (intracellular)
   Genes: Xcel_1772 or Xcel_1978 or MetaCyc_GHA2_1803_MONOMER or MetaCyc_GHA2_2015_MONOMER

7. FMNH2:NAD+ oxidoreductase, EC 1.5.1.-, 1.5.1.29, 1.5.1.39, 1.5.1.41, 1.5.1.42
   2 H(+) + NADH(2-) + flavin mononucleotide <-> FMNH2 + NAD(+)  (intracellular)
   Genes: Xcel_1772 or Xcel_1978 or MetaCyc_GHA2_317_MONOMER or MetaCyc_GHA2_329_MONOMER

8. D-ribulose 5-phosphate formate-lyase (L-3,4-dihydroxybutan-2-one 4-phosphate-forming), EC 4.1.99.12
   H(+) + 1-deoxy-L-glycero-tetrulose 4-phosphate + formate <-> D-ribulose 5-phosphate(2-)  (intracellular)
   Genes: Xcel_1728 or MetaCyc_GHA2_1759_MONOMER

9. ATP:riboflavin 5'-phosphotransferase, EC 2.7.1.26
   H(+) + flavin mononucleotide + ADP <-> riboflavin + ATP  (intracellular)
   Genes: Xcel_1215 or MetaCyc_GHA2_1241_MONOMER

10. 6,7-Dimethyl-8-(1-D-ribityl)lumazine:6,7-dimethyl-8-(1-D-ribityl)lumazine 2,3-butanediyltransferase, EC 2.5.1.9
   H(+) + riboflavin + 5-amino-6-(D-ribitylamino)uracil <-> H(+) + 2 6,7-dimethyl-8-(1-D-ribityl)lumazine  (intracellular)
   Genes: Xcel_1727 or MetaCyc_GHA2_1758_MONOMER or MetaCyc_GHA2_1760_MONOMER

11. 5-amino-6-(D-ribitylamino)uracil butanedionetransferase, EC 2.5.1.78, 2.5.1.9
   H(+) + 6,7-dimethyl-8-(1-D-ribityl)lumazine + 2 H2O + phosphate <-> H(+) + 1-deoxy-L-glycero-tetrulose 4-phosphate + 5-amino-6-(D-ribitylamino)uracil  (intracellular)
   Genes: Xcel_1729 or MetaCyc_GHA2_1760_MONOMER

12. CTP:riboflavin 5'-phosphotransferase, EC 2.7.1.161
   H(+) + CDP + flavin mononucleotide <-> riboflavin + CTP(3-)  (intracellular)
   Genes: Xcel_1215

Subsystem: Riboflavin metabolism